One subsystem of SRR9221938.asm1 (Gibbons-Lab/2021_microbiome_course_data), a genome-scale metabolic model of an organism or community that the file does not name: 4 reactions and 3 genes.
The model file names no subsystems; reactions are grouped by the subsystem or pathway that their identifiers have in BiGG, VMH, KEGG or MetaCyc, so a group may be only a fragment of its pathway.

- Dihydrolipoamide + Isobutyryl-CoA ⇌ S-(2-Methylpropanoyl)-dihydrolipoamide + Coenzyme A + H+ in the cytosol. 2-methylpropanoyl-CoA enzyme N6-dihydrolipoyllysine, encoded by k141_45_47.
- D-Glucarate [extracellular space] ⇌ D-Glucarate [cytosol]. Transport by Glut-5 Transporter into Extracellular Space, no gene assigned.
- ATP + Glycerol → ADP + Glycerol 3-phosphate + H+ in the cytosol. Glycerol kinase (reversible), encoded by k141_25_11.
- H2O + Nicotinamide adenine dinucleotide ⇌ AMP + NMN + 2 H+ in the cytosol. NAD diphosphatase, peroxisomal, encoded by k141_167_102.

Genes: k141_45_47, k141_25_11, k141_167_102

Subsystem: Lipid Metabolism